One subsystem of AGORA 1.03 Blautia wexlerae DSM 19850, a genome-scale metabolic model of Blautia wexlerae DSM 19850: 31 reactions and 25 genes.

reaction | equation | compartment | EC | gene rule | PMID
Cobinamide adenyltransferase | ATP + Cobinamide + H+ ⇌ Adenosyl cobinamide + triphosphate(5-) | cytosol | 2.5.1.17 | g.207068.CDS.3542 or g.207068.CDS.4204 | -
adenosylcobinamide amidohydrolase | adenosyl-cobyric acid + 1-Aminopropan-2-ol ⇌ Adenosyl cobinamide + H2O | cytosol | - | g.207068.CDS.3648 | -
Adenosyl cobinamide kinase | Adenosyl cobinamide + ATP → Adenosyl cobinamide phosphate + ADP + H+ | cytosol | 2.7.1.156 | g.207068.CDS.1150 or g.207068.CDS.3087 | -
Adenosyl cobinamide phosphate guanyltransferase | Adenosyl cobinamide phosphate + GTP + H+ → Adenosine-GDP-cobinamide + Diphosphate | cytosol | 2.7.7.62 | g.207068.CDS.1150 | -
Adenosylcobalamin 5-phosphate synthase | Adenosine-GDP-cobinamide + N1-(alpha-D-ribosyl)-5,6-dimethylbenzimidazole → Adenosylcobalamin + GMP + H+ | cytosol | 2.7.8.26 | g.207068.CDS.1720 | -
Adenosyl cobinamide kinase (GTP) | Adenosyl cobinamide + GTP → Adenosyl cobinamide phosphate + GDP + H+ | cytosol | - | g.207068.CDS.1150 or g.207068.CDS.3087 | -
NADH cobIIalamin oxidoreductase | 2 Cob(I)alamin + H+ + NAD+ ⇌ 2 Cob(II)alamin + NADH | cytosol | - | g.207068.CDS.3522 | -
precorrin-6Y C5,15-methyltransferase (decarboxylating) | 2 S-Adenosyl-L-methionine + cobalt-dihydro-precorrin 6 → 2 S-Adenosyl-L-homocysteine + CO2 + cobalt-precorrin 8 + H+ | cytosol | 2.1.1.132 | g.207068.CDS.860 | -
S adenosyl L methionine precorrin 1 C methyltransferase | S-Adenosyl-L-methionine + Precorrin 1 ⇌ S-Adenosyl-L-homocysteine + dihydrosirohydrochlorin | cytosol | - | g.207068.CDS.718 or g.207068.CDS.480 | -
S adenosyl L methionine uroporphyrinogen III C methyltransferase | S-Adenosyl-L-methionine + Uroporphyrinogen III ⇌ S-Adenosyl-L-homocysteine + H+ + Precorrin 1 | cytosol | - | g.207068.CDS.718 or g.207068.CDS.480 | -
precorrin-2 C20-methyltransferase | S-Adenosyl-L-methionine + dihydrosirohydrochlorin → S-Adenosyl-L-homocysteine + H+ + Precorrin 3 A | cytosol | 2.1.1.130 | g.207068.CDS.1229 | -
precorrin-8X methylmutase | cobalt-precorrin 8 ⇌ Cobyrinate | cytosol | 5.4.99.60 | g.207068.CDS.648 | -
Cob(II)yrinate a,c-diamide synthase (glutamine-hydrolysing) | 2 ATP + Cobyrinate + 2 L-glutamine + H2O → 2 ADP + Cob(II)yrinate a,c diamide + 2 L-glutamate(1-) + H+ + Diphosphate | cytosol | - | g.207068.CDS.977 | -
cob(I)yrinic acid a,c-diamide adenosyltransferase | ATP + Cob(I)yrinate a,c diamide + H+ → Adenosyl cobyrinate diamide + triphosphate(5-) | cytosol | 2.5.1.17 | g.207068.CDS.3542 or g.207068.CDS.4204 | -
adenosylcobyric acid synthase (glutamine-hydrolysing) | Adenosyl cobyrinate diamide + 4 ATP + 4 L-glutamine + 4 H2O → adenosyl-cobyric acid + 4 ADP + 4 L-glutamate(1-) + 4 H+ + 4 phosphate | cytosol | 6.3.5.10 | g.207068.CDS.667 | -
adenosylcobinamide-phosphate synthase | adenosyl-cobyric acid + 1-Aminopropan-2-ol + ATP → Adenosyl cobinamide + ADP + H+ + phosphate | cytosol | 6.3.1.10 | g.207068.CDS.895 | -
adenosylcobinamide-phosphate synthase | adenosyl-cobyric acid + D-1-Aminopropan-2-ol O-phosphate + ATP → Adenosyl cobinamide phosphate + ADP + H+ + phosphate | cytosol | 6.3.1.10 | g.207068.CDS.895 | -
precorrin-3B C17-methyltransferase | S-Adenosyl-L-methionine + Precorrin 3B → S-Adenosyl-L-homocysteine + 3 H+ + Precorrin 4 | cytosol | 2.1.1.131 | g.207068.CDS.241 | -
precorrin-4 C11-methyltransferase | S-Adenosyl-L-methionine + Precorrin 4 → S-Adenosyl-L-homocysteine + H+ + Precorrin 5 | cytosol | 2.1.1.133 | g.207068.CDS.145 | -
precorrin-6Y C5,15-methyltransferase (decarboxylating) | 2 S-Adenosyl-L-methionine + Precorrin 6B → 2 S-Adenosyl-L-homocysteine + CO2 + 2 H+ + Precorrin 8 | cytosol | 2.1.1.132 | g.207068.CDS.860 | -
precorrin-8X methylmutase | H+ + Precorrin 8 → Hydrogenobyrinate | cytosol | 5.4.99.61 | g.207068.CDS.648 | -
Hydrogenobyrinate  <=> Hydrogenobyrinate a,c diamide | 2 ATP + 2 L-glutamine + H2O + Hydrogenobyrinate → 2 ADP + 2 L-glutamate(1-) + H+ + Hydrogenobyrinate a,c diamide + Diphosphate | cytosol | - | g.207068.CDS.977 | -
alpha-ribazole 5-phosphate phosphatase | N1-(5-Phospho-alpha-D-ribosyl)-5,6-dimethylbenzimidazole + H2O → phosphate + N1-(alpha-D-ribosyl)-5,6-dimethylbenzimidazole | cytosol | 3.1.3.73 | g.207068.CDS.1519 | -
sirohydrochlorin cobaltochelatase, irreversible | Co2+ + sirohydrochlorin → cobalt-precorrin 2 + H+ | cytosol | - | g.207068.CDS.930 or g.207068.CDS.10 or g.207068.CDS.4244 | -
precorrin-2 C20-methyltransferase | S-Adenosyl-L-methionine + cobalt-precorrin 2 → S-Adenosyl-L-homocysteine + cobalt-precorrin 3 + H+ | cytosol | 2.1.1.151 | g.207068.CDS.1229 | -
precorrin-3B C17-methyltransferase | S-Adenosyl-L-methionine + cobalt-precorrin 3 → S-Adenosyl-L-homocysteine + cobalt-precorrin 4 | cytosol | 2.1.1.131 | g.207068.CDS.241 | -
precorrin-4 C11-methyltransferase | S-Adenosyl-L-methionine + cobalt-precorrin 4 → S-Adenosyl-L-homocysteine + cobalt-precorrin 5 + H+ | cytosol | 2.1.1.133 | g.207068.CDS.145 | -
Precorrin-5 C1-methyltransferase, step 1 | cobalt-precorrin 5 + H2O → acetaldehyde + Cobalt-precorrin-5b + H+ | cytosol | - | g.207068.CDS.18 | -
Precorrin-5 C1-methyltransferase, step 2 | S-Adenosyl-L-methionine + Cobalt-precorrin-5b → S-Adenosyl-L-homocysteine + cobalt-precorrin 6 | cytosol | - | g.207068.CDS.401 | -
sirohydrochlorin ferrochelatase | Fe2+ + sirohydrochlorin → 3 H+ + Siroheme | cytosol | 4.99.1.4 | g.207068.CDS.480 | -
threonine-phosphate decarboxylase | H+ + L-Threonine O-3-phosphate → D-1-Aminopropan-2-ol O-phosphate + CO2 | cytosol | - | g.207068.CDS.556 or g.207068.CDS.665 | -

Genes: g.207068.CDS.1150, g.207068.CDS.3648, g.207068.CDS.895, g.207068.CDS.667, g.207068.CDS.3087, g.207068.CDS.1720, g.207068.CDS.3542, g.207068.CDS.4204, g.207068.CDS.3522, g.207068.CDS.1229, g.207068.CDS.241, g.207068.CDS.145, g.207068.CDS.18, g.207068.CDS.401, g.207068.CDS.860, g.207068.CDS.648, g.207068.CDS.977, g.207068.CDS.718, g.207068.CDS.480, g.207068.CDS.1519, g.207068.CDS.930, g.207068.CDS.10, g.207068.CDS.4244, g.207068.CDS.556, g.207068.CDS.665

Subsystem: Vitamin B12 metabolism